AGORA2 Lactobacillus kunkeei EFB6: Exchange/demand reaction
Organism: Lactobacillus kunkeei EFB6
112 reactions and 109 genes.
Reactions are grouped by the subsystem they have in other AGORA2 strains.

- ATP + H2O -> ADP + H+ + phosphate in the cytoplasm. Demand for ATP, Cytosolic, no gene assigned.
- -> DNA replication in the cytoplasm. DNA replication, encoded by LAKU_RS00165 and LAKU_RS00925 and LAKU_RS01435 and LAKU_RS00920 and LAKU_RS04535 and unknown gene and LAKU_RS03435 and LAKU_RS00450 and LAKU_RS01405 and LAKU_RS03440 and LAKU_RS00945 and unknown gene and LAKU_RS01410 and LAKU_RS00455 and LAKU_RS04505 and LAKU_RS00090 and LAKU_RS01295 and LAKU_RS00950 and LAKU_RS01470 and LAKU_RS00545 and LAKU_RS04340 and LAKU_RS01360 and LAKU_RS00970.
- -> Protein biosynthesis in the cytoplasm. Protein biosynthesis, encoded by LAKU_RS03295 and LAKU_RS00095 and LAKU_RS04625 and LAKU_RS03310 and LAKU_RS03320 and LAKU_RS00525 and LAKU_RS03300 and LAKU_RS02780 and LAKU_RS00200 and LAKU_RS00915 and LAKU_RS00965 and LAKU_RS03460 and LAKU_RS01475 and LAKU_RS00975 and LAKU_RS04630 and LAKU_RS01515 and LAKU_RS03285 and LAKU_RS04345 and LAKU_RS01555 and LAKU_RS02985 and LAKU_RS04575 and LAKU_RS04350 and LAKU_RS00735 and LAKU_RS06760 and LAKU_RS03060 and LAKU_RS03225 and LAKU_RS03340 and LAKU_RS04580 and LAKU_RS00025 and LAKU_RS00015 and LAKU_RS03365 and LAKU_RS00985 and LAKU_RS03250 and LAKU_RS03360 and LAKU_RS03455 and unknown gene and LAKU_RS02905 and LAKU_RS00530 and LAKU_RS03330 and LAKU_RS03410 and LAKU_RS03170 and LAKU_RS06580 and LAKU_RS00130 and LAKU_RS04570 and LAKU_RS06995 and LAKU_RS01550 and LAKU_RS03405 and LAKU_RS03315 and LAKU_RS03545 and LAKU_RS03255 and LAKU_RS03260 and LAKU_RS03450 and (LAKU_RS04600 or LAKU_RS06915) and LAKU_RS03265 and LAKU_RS01480 and LAKU_RS06990 and LAKU_RS02935 and LAKU_RS03140 and LAKU_RS06460 and LAKU_RS03270 and LAKU_RS03370 and LAKU_RS03230 and LAKU_RS00645 and LAKU_RS03275 and LAKU_RS03305 and LAKU_RS00475 and LAKU_RS00220 and LAKU_RS03325 and LAKU_RS02960 and LAKU_RS03290 and LAKU_RS00540 and LAKU_RS03245 and LAKU_RS03335 and LAKU_RS03380 and LAKU_RS03280 and LAKU_RS03240 and LAKU_RS01720.
- -> RNA transcription in the cytoplasm. RNA transcription, encoded by LAKU_RS01345 and LAKU_RS01135 and LAKU_RS03210 and LAKU_RS01465 and LAKU_RS03375 and LAKU_RS00910 and unknown gene and LAKU_RS00215 and LAKU_RS01130 and LAKU_RS01665 and LAKU_RS03215 and unknown gene and LAKU_RS00160.
Boundary reactions, cytoplasm, leaves the system: 4-Hydroxy-benzyl alcohol; 5-deoxyribose; L-homocysteine.
Boundary reactions, cytoplasm, both ways: 4,5-dihydroxy-2,3-pentanedione; Produced biomass; Peptidoglycan polymer (n-1 subunits).
Boundary reactions, extracellular, both ways: 1,2-Diacyl-sn-glycerol (dioctadecanoyl, n-C18:0); meso-2,6-Diaminoheptanedioate; 4-hydroxybenzoate; Acetate; Acetaldehyde; Adenosylcobalamin; D-alanine; L-alanyl-L-aspartate; L-alanyl-L-glutamine; L-alanyl-L-glutamate; L-alanylglycine; L-alanyl-L-histidine; L-alanyl-L-leucine; L-alanyl-L-threonine; L-arginine; Arsenobetaine; Biotin; calcium(2+); Cob(I)alamin; Cob(II)alamin; Cadmium; L-cysteinylglycine; Choline; Chloride; Carbon dioxide; Co2+; crotonobetaine; Cu2+; Diacetyl; Ethanol; Fe2+; Fe3+; Folate; D-Fructose; gamma-butyrobetaine; D-glucose; D-gluconate; L-glutamine; L-glutamate; Glycine; Glycyl-L-asparagine; Glycyl-L-aspartate; glycine betaine; Glycerol; Gly-Cys; Glycyl-L-glutamine; Glycyl-L-glutamate; Glycylleucine; Glycyl-L-methionine; Glycylphenylalanine; Glycylproline; Glycyl-L-tyrosine; Oxidized glutathione; proton; Water; Hg2+; L-histidine; Hypoxanthine; L-isoleucine; potassium; D-lactate; L-lactate; L-leucine; L-lysine; D-Methionine; L-methionine; L-methionyl-L-alanine; L-methionine-R-sulfoxide; L-Methionine Sulfoxide; magnesium; Mn2+; D-Mannitol; Menaquinone 7; Sodium; Nicotinate; Ammonium; O2; octadecenoate (n-C18:1); Ornithine; Lead; L-phenylalanine; Protoheme; hydrogenphosphate; (R)-Pantothenate; L-proline; Putrescine; D-ribose; Riboflavin; D-serine; L-serine; Siroheme; sulfate; Spermidine; Succinate; Sucrose; Thiamin; L-tryptophan; L-tyrosine; uracil; L-valine; Xanthine; Zinc.